AGORA2 Escherichia coli FRIK1999: Glutamate metabolism
Organism: Escherichia coli FRIK1999
12 reactions and 20 genes.

- D-Glutamate <=> 5-Oxo-D-proline + H2O in the cytosol. D-Glutamate hydro-lyase (cyclizing), encoded by BF05_RS08875.
- D-Glutamate <=> L-glutamate in the cytosol. glutamate racemase (EC 5.1.1.3), encoded by 1005477.3.5063.peg.
- 4-Aminobutanoate + 2-Oxoglutarate <=> L-glutamate + Succinic semialdehyde in the cytosol. 4-aminobutyrate transaminase (EC 2.6.1.19), encoded by BF05_RS15940 or BF05_RS08685.
- 2-Oxoglutarate + L-alanine <=> L-glutamate + Pyruvate in the cytosol. L-Alanine Transaminase (EC 2.6.1.2), encoded by 1005477.3.3241.peg.
- ATP + L-glutamate + H+ <=> ADP + L-Glutamyl 1-phosphate in the cytosol. ATP:L-glutamate 1-phosphotransferase, encoded by BF05_RS07340 or WP_001301560.1.
- ATP + L-glutamate + Ammonium => ADP + L-glutamine + H+ + phosphate in the cytosol. Glutamine Synthetase (EC 6.3.1.2), encoded by 1005477.3.4946_18.peg.
- L-glutamine + H2O => L-glutamate + Ammonium in the cytosol. glutaminase (EC 1.4.1.13, 1.4.7.1, 3.5.1.2, 3.5.1.38, 4.3.3.6, 6.3.4.2, 6.3.5.2, 6.3.5.4, 6.3.5.5), encoded by 1005477.3.2218.peg or 1005477.3.774.peg.
- L-glutamate + H+ => 4-Aminobutanoate + CO2 in the cytosol. Glutamate Decarboxylase (EC 4.1.1.15), encoded by (BF05_RS15240 or BF05_RS04445) or (WP_000978640.1 or WP_001295380.1).
- 2 L-glutamate + NADP+ <=> 2-Oxoglutarate + L-glutamine + H+ + NADPH in the cytosol. L-Glutamate:NADP+ oxidoreductase (transaminating) (EC 1.4.1.13), encoded by BF05_RS05935 and (BF05_RS05930 or BF05_RS08820).
- 2-Oxoglutarate + L-glutamine + H+ + NADH => 2 L-glutamate + NAD+ in the cytosol. glutamate synthase (NADH2) (EC 1.4.1.13), encoded by 1005477.3.4203_1.peg or 1005477.3.4204_2.peg.
- 1-Pyrroline-5-carboxylate + 2 H2O + NAD+ => L-glutamate + H+ + NADH in the cytosol. 1-pyrroline-5-carboxylate dehydrogenase (EC 1.5.1.12), encoded by BF05_RS18725.
- L-Glutamate 5-semialdehyde + H2O + NAD+ => L-glutamate + 2 H+ + NADH in the cytosol. 1-pyrroline-5-carboxylate dehydrogenase (EC 1.5.1.12), encoded by BF05_RS18725.

Genes: BF05_RS15940, BF05_RS08685, 1005477.3.3241.peg, BF05_RS07340, WP_001301560.1, 1005477.3.4946_18.peg, BF05_RS15240, BF05_RS04445, WP_000978640.1, WP_001295380.1, BF05_RS08875, 1005477.3.2218.peg, 1005477.3.774.peg, BF05_RS05935, BF05_RS05930, BF05_RS08820, 1005477.3.5063.peg, 1005477.3.4203_1.peg, 1005477.3.4204_2.peg, BF05_RS18725